SRR9274948.asm1 (Gibbons-Lab/2021_microbiome_course_data): Cofactor and Prosthetic Group Metabolism
Organism: an organism or community that the file does not name
18 reactions and 15 genes.
The model file names no subsystems; reactions are grouped by the subsystem or pathway that their identifiers have in BiGG, VMH, KEGG or MetaCyc, so a group may be only a fragment of its pathway.

- 4-(cytidine 5'-diphospho)-2-C-methyl-D-erythritol + ATP → 2-phospho-4-(cytidine 5'-diphospho)-2-C-methyl-D-erythritol + ADP + H+ in the cytosol. 4-(cytidine 5'-diphospho)-2-C-methyl-D-erythritol kinase, encoded by k141_17_46.
- ATP + Dephospho-CoA → ADP + CoA + H+ in the cytosol. Dephospho-CoA kinase, encoded by k141_37_35.
- ATP + GTP → AMP + Guanosine 3'-diphosphate 5'-triphosphate + H+ in the cytosol. ATP:GTP 3'-diphosphotransferase (EC 2.7.6.5), encoded by k141_66_62 or k141_66_96.
- 4-Amino-5-hydroxymethyl-2-methylpyrimidine + ATP → 4-Amino-2-methyl-5-phosphomethylpyrimidine + ADP + H+ in the cytosol. Hydroxymethylpyrimidine kinase (ATP), encoded by k141_33_143.
- ATP + H+ + Lipoate → Lipoyl-AMP + Diphosphate in the cytosol. Lipoate-ATP adenylate transferase, encoded by k141_65_13.
- ATP + NAD+ → ADP + NADP+ + H+ in the cytosol. NAD kinase, encoded by k141_40_115.
- ATP + Pyridoxal → ADP + Pyridoxal 5'-phosphate + H+ in the cytosol. Pyridoxal kinase, encoded by k141_33_143.
- ATP + Riboflavin C17H20N4O6 → ADP + FMN C17H19N4O9P + H+ in the cytosol. Riboflavin kinase, encoded by k141_47_99.
- ATP + FMN C17H19N4O9P + H+ → FAD + Diphosphate in the cytosol. FMN adenylyltransferase, encoded by k141_47_99.
- Fe2+ + Staphyloferrin A ⇌ Iron bound extracellular staphyloferrin A in the extracellular space. Staphyloferrin A Mediated Iron Acquisition, encoded by k141_42_36.
- Fe2+ + Staphyloferrin B ⇌ Iron bound extracellular staphyloferrin B in the extracellular space. Staphyloferrin B Mediated Iron Acquisition, encoded by k141_42_36.
- Hydrogen peroxide + Reduced thioredoxin → 2 H2O + Oxidized thioredoxin in the cytosol. Hydrogen peroxide reductase (thioredoxin) (EC 1.11.1.15, 1.11.1.16), encoded by k141_17_7 or k141_65_21 or (k141_17_7 and k141_65_21).
- ATP + L-Cysteine + 1-deoxy-D-xylulose 5-phosphate + L-Tyrosine → 4-Hydroxy-benzyl alcohol + 4-Methyl-5-(2-phosphoethyl)-thiazole + L-Alanine + AMP + CO2 + H2O + Diphosphate + H+ in the cytosol. Thiazole phosphate synthesis, encoded by k141_66_124.
- GcvH N6-(lipoyl)lysine + Glycine + H+ → CO2 + S-Aminomethyldihydrolipoylprotein (gcvH) in the cytosol. Glycine-cleavage complex, encoded by k141_65_17.
- S-Aminomethyldihydrolipoylprotein (gcvH) + 5,6,7,8-Tetrahydrofolate → Dihydrolipolprotein (gcvH) + 5,10-Methylenetetrahydrofolate + Ammonium in the cytosol. Glycine cleavage complex, encoded by k141_65_17.
- Dihydrolipolprotein (gcvH) + NAD+ ⇌ GcvH N6-(lipoyl)lysine + H+ + NADH in the cytosol. Glycine-cleavage complex, encoded by k141_40_83 and k141_65_17.
- N-Lipoyl gcvh-L protein + NAD+ → N-Lipoyl ADP-ribose gcvh-L protein + Nicotinamide in the cytosol. GcvH-L complex ADP ribosylation, no gene assigned.
- N-Lipoyl ADP-ribose gcvh-L protein + H2O → ADPribose + N-Lipoyl gcvh-L protein + H+ in the cytosol. GcvH-L complex reverse ADP ribosylation, encoded by k141_52_10.